AGORA 1.03 Bifidobacterium pseudolongum subsp. Pseudolongum DSM 20099: Nucleotide interconversion
Organism: Bifidobacterium pseudolongum subsp. Pseudolongum DSM 20099
51 reactions and 27 genes.

1. Adenylate Kinase, EC 2.7.4.3
   AMP + ATP <=> 2 ADP  (cytosol)
   Genes: g.239965.CDS.195

2. Adenylate Cyclase, EC 4.6.1.1
   ATP => 3,5-cyclic AMP(1-) + Diphosphate  (cytosol)
   Genes: g.239965.CDS.1040 or g.239965.CDS.1040

3. ADPribose Diphosphatase, EC 3.6.1.13
   ADPribose + H2O => AMP + 2 H+ + alpha-D-Ribose 5-phosphate  (cytosol)
   Genes: g.239965.CDS.468 or g.239965.CDS.1387 or g.239965.CDS.251

4. Adenylosuccinate Synthase, EC 6.3.4.4
   L-aspartate(1-) + GTP + IMP => N6-(1,2-Dicarboxyethyl)-AMP + GDP + 2 H+ + phosphate  (cytosol)
   Genes: g.239965.CDS.1165

5. 3, 5-Bisphosphate Nucleotidase, EC 3.1.3.7, 3.1.3.97
   H2O + adenosine 3,5-bismonophosphate(4-) => AMP + phosphate  (cytosol)
   Genes: unknown gene

6. IMP Dehydrogenase, EC 1.1.1.205
   H2O + IMP + NAD+ => H+ + NADH + Xanthosine 5-phosphate  (cytosol)
   Genes: g.239965.CDS.310 or g.239965.CDS.548

7. GMP Synthase, EC 6.3.5.2
   ATP + L-glutamine + H2O + Xanthosine 5-phosphate => AMP + L-glutamate(1-) + GMP + 2 H+ + Diphosphate  (cytosol)
   Genes: g.239965.CDS.1574 or g.239965.CDS.859

8. Guanylate Kinase (GMP:ATP), EC 2.7.4.8
   ATP + GMP <=> ADP + GDP  (cytosol)
   Genes: g.239965.CDS.564 or g.239965.CDS.564

9. guanylate kinase (GMPdATP), EC 2.7.4.8
   dATP + GMP <=> dADP + GDP  (cytosol)
   Genes: g.239965.CDS.564

10. Nucleoside-Diphosphate Kinase (ATP:dADP), EC 2.7.4.6
   ATP + dADP <=> ADP + dATP  (cytosol)

11. ATP:AMP Phosphotransferase Ec:2.7.4.11
   ATP + dAMP(2-) <=> ADP + dADP  (cytosol)
   Genes: g.239965.CDS.195

12. 5-Nucleotidase (GMP), EC 3.1.3.5
   GMP + H2O => Guanosine + phosphate  (cytosol)

13. Guanosine ribohydrolase, EC 3.2.2.1, 3.2.2.8
   Guanosine + H2O => Guanine + D-ribose  (cytosol)
   Genes: g.239965.CDS.663 or g.239965.CDS.60 or g.239965.CDS.1343

14. Guanosine Aminohydrolase, EC 3.5.4.15
   Guanosine + H2O + H+ <=> Ammonium + xanthosine  (cytosol)
   Genes: g.239965.CDS.752

15. Xanthosine hydrolase, EC 3.2.2.1
   H2O + xanthosine => D-ribose + Xanthine  (cytosol)
   Genes: g.239965.CDS.663 or g.239965.CDS.60 or g.239965.CDS.1343

16. 5-Nucleotidase (XMP), EC 3.1.3.5
   H2O + Xanthosine 5-phosphate => phosphate + xanthosine  (cytosol)

17. Inosine hydrolase, EC 3.2.2.1, 3.2.2.2, 3.2.2.8
   H2O + Inosine => Hypoxanthine + D-ribose  (cytosol)
   Genes: g.239965.CDS.663 or g.239965.CDS.60 or g.239965.CDS.1343

18. Nucleoside-Diphosphate Kinase (ATP:GDP), EC 2.7.4.6
   ATP + GDP <=> ADP + GTP  (cytosol)

19. Nucleoside-Diphosphate Kinase (ATP:UDP), EC 2.7.4.6
   ATP + UDP <=> ADP + UTP  (cytosol)
   Genes: unknown gene

20. CTP Synthase (NH3), EC 6.3.4.2
   ATP + Ammonium + UTP => ADP + CTP + 2 H+ + phosphate  (cytosol)
   Genes: g.239965.CDS.7 or g.239965.CDS.256

21. dCTP deaminase, EC 3.5.4.13
   CTP + H2O + H+ => Ammonium + UTP  (cytosol)
   Genes: g.239965.CDS.1232

22. ribonucleoside-triphosphate reductase (UTP), EC 1.17.4.2
   Reduced thioredoxin + UTP => dUTP + H2O + Oxidized thioredoxin  (cytosol)
   Genes: g.239965.CDS.1292

23. Nucleoside-Diphosphate Kinase (ATP:dUDP), EC 2.7.4.6
   ATP + dUDP <=> ADP + dUTP  (cytosol)

24. Nucleoside-Diphosphate Kinase (ATP:CDP), EC 2.7.4.6
   ATP + CDP <=> ADP + CTP  (cytosol)

25. ribonucleoside-triphosphate reductase (CTP), EC 1.17.4.2
   CTP + Reduced thioredoxin => dCTP + H2O + Oxidized thioredoxin  (cytosol)
   Genes: g.239965.CDS.1292

26. dCTP deaminase, EC 3.5.4.13
   dCTP + H2O + H+ => dUTP + Ammonium  (cytosol)
   Genes: g.239965.CDS.1232

27. Nucleoside-Diphosphate Kinase (ATP:dCDP), EC 2.7.4.6
   ATP + dCDP <=> ADP + dCTP  (cytosol)

28. Nucleoside-Diphosphate Kinase (ATP:IDP), EC 2.7.4.6
   ATP + IDP(3-) <=> ADP + ITP(3-)  (cytosol)

29. 5-Nucleotidase (dAMP), EC 3.1.3.5, 3.1.3.89
   dAMP(2-) + H2O => 2-deoxyadenosine + phosphate  (cytosol)

30. Deoxyadenosine Deaminase, EC 3.5.4.4
   2-deoxyadenosine + H2O + H+ => Deoxyinosine + Ammonium  (cytosol)
   Genes: g.239965.CDS.512

31. 5-Nucleotidase (AMP), EC 3.1.3.5
   AMP + H2O => Adenosine + phosphate  (cytosol)

32. Adenosine Kinase, EC 2.7.1.20, 2.7.1.74
   Adenosine + ATP => ADP + AMP + H+  (cytosol)
   Genes: g.239965.CDS.791

33. Ribonucleoside-Diphosphate Reductase (ADP), EC 1.17.4.1
   ADP + Reduced thioredoxin => dADP + H2O + Oxidized thioredoxin  (cytosol)
   Genes: g.239965.CDS.950 and g.239965.CDS.1377 and g.239965.CDS.1030

34. Ribonucleoside-Diphosphate Reductase (GDP), EC 1.17.4.1
   GDP + Reduced thioredoxin => dGDP + H2O + Oxidized thioredoxin  (cytosol)
   Genes: g.239965.CDS.1377 and g.239965.CDS.950 and g.239965.CDS.1030

35. Deoxyguanylate Kinase (dGMP:ATP), EC 2.7.4.12, 2.7.4.13, 2.7.4.8
   ATP + dGMP <=> ADP + dGDP  (cytosol)
   Genes: g.239965.CDS.564 or g.239965.CDS.564

36. Nucleoside-Diphosphate Kinase (ATP:dGDP), EC 2.7.4.6
   ATP + dGDP <=> ADP + dGTP  (cytosol)

37. Nucleoside triphosphate tripolyhydrolase, EC 3.1.5.1
   dGTP + H2O => Deoxyguanosine + triphosphate(5-)  (cytosol)
   Genes: g.239965.CDS.748

38. ATP:Deoxyguanosine 5-Phosphotransferase
   ATP + Deoxyguanosine => ADP + dGMP + H+  (cytosol)

39. 5-Nucleotidase (dGMP), EC 3.1.3.5, 3.1.3.89
   dGMP + H2O => Deoxyguanosine + phosphate  (cytosol)

40. adenylate kinase (Inorganic triphosphate), EC 2.7.4.3
   AMP + triphosphate(5-) <=> ADP + Diphosphate  (cytosol)
   Genes: g.239965.CDS.195

41. Ribonucleoside-Diphosphate Reductase (CDP), EC 1.17.4.1
   CDP + Reduced thioredoxin => dCDP + H2O + Oxidized thioredoxin  (cytosol)
   Genes: g.239965.CDS.1030 and g.239965.CDS.1377 and g.239965.CDS.950

42. Ribonucleoside-Diphosphate Reductase (UDP), EC 1.17.4.1
   Reduced thioredoxin + UDP => dUDP + H2O + Oxidized thioredoxin  (cytosol)
   Genes: g.239965.CDS.950 and g.239965.CDS.1377 and g.239965.CDS.1030

43. ATP:dUMP Phosphotransferase
   ATP + dUMP <=> ADP + dUDP  (cytosol)
   Genes: g.239965.CDS.564

44. ribonucleoside-triphosphate reductase (ATP), EC 1.17.4.2
   ATP + Reduced thioredoxin => dATP + H2O + Oxidized thioredoxin  (cytosol)
   Genes: g.239965.CDS.1292

45. ribonucleoside-triphosphate reductase (GTP), EC 1.17.4.2
   GTP + Reduced thioredoxin => dGTP + H2O + Oxidized thioredoxin  (cytosol)
   Genes: g.239965.CDS.1292

46. Thymidine Kinase (ATP:Thymidine), EC 2.7.1.145, 2.7.1.21
   ATP + Thymidine => ADP + dTMP + H+  (cytosol)

47. DTMP Kinase, EC 2.7.4.12, 2.7.4.13, 2.7.4.9
   ATP + dTMP => ADP + dTDP  (cytosol)
   Genes: g.239965.CDS.1035

48. Nucleoside-Diphosphate Kinase (ATP:dTDP), EC 2.7.4.6
   ATP + dTDP <=> ADP + dTTP  (cytosol)

49. Nucleoside triphosphate pyrophosphorylase (dttp), EC 3.6.1.19, 3.6.1.9
   dTTP + H2O => dTMP + H+ + Diphosphate  (cytosol)

50. Thymidylate Synthase, EC 2.1.1.45
   dUMP + 5,10-Methylenetetrahydrofolate => 7,8-Dihydrofolate + dTMP  (cytosol)
   Genes: g.239965.CDS.586

51. UMP Kinase, EC 2.7.4.14, 2.7.4.22, 2.7.4.4
   ATP + UMP <=> ADP + UDP  (cytosol)
   Genes: g.239965.CDS.195 or g.239965.CDS.564

Genes: g.239965.CDS.195, g.239965.CDS.1040, g.239965.CDS.791, g.239965.CDS.468, g.239965.CDS.1387, g.239965.CDS.251, g.239965.CDS.1165, g.239965.CDS.7, g.239965.CDS.256, g.239965.CDS.512, g.239965.CDS.1232, g.239965.CDS.564, g.239965.CDS.1035, g.239965.CDS.1574, g.239965.CDS.859, g.239965.CDS.663, g.239965.CDS.60, g.239965.CDS.1343, g.239965.CDS.310, g.239965.CDS.548, g.239965.CDS.748, g.239965.CDS.950, g.239965.CDS.1377, g.239965.CDS.1030, g.239965.CDS.1292, g.239965.CDS.586, g.239965.CDS.752